Cardiolipin Biosynthesis CL(18:2(9Z,12Z)/14:0/22:5(7Z,10Z,13Z,16Z,19Z)/18:0) (SMP0216797)

Organism: Homo sapiens
Category: Metabolite Pathway / Metabolic

Description:
Cardiolipin (CL) is an important component of the inner mitochondrial membrane where it constitutes about 20% of the total lipid composition. It is essential for the optimal function of numerous enzymes that are involved in mitochondrial energy metabolism (Wikipedia). Cardiolipin biosynthesis occurs mainly in the mitochondria, but there also exists an alternative synthesis route for CDP-diacylglycerol that takes place in the endoplasmic reticulum. This second route may supplement this pathway. All membrane-localized enzymes are coloured dark green in the image. First, dihydroxyacetone phosphate (or glycerone phosphate) from glycolysis is used by the cytosolic enzyme glycerol-3-phosphate dehydrogenase [NAD(+)] to synthesize sn-glycerol 3-phosphate. Second, the mitochondrial outer membrane enzyme glycerol-3-phosphate acyltransferase esterifies an acyl-group to the sn-1 position of sn-glycerol 3-phosphate to form 1-acyl-sn-glycerol 3-phosphate (lysophosphatidic acid or LPA). Third, the enzyme 1-acyl-sn-glycerol-3-phosphate acyltransferase converts LPA into phosphatidic acid (PA or 1,2-diacyl-sn-glycerol 3-phosphate) by esterifying an acyl-group to the sn-2 position of the glycerol backbone. PA is then transferred to the inner mitochondrial membrane to continue cardiolipin synthesis. Fourth, magnesium-dependent phosphatidate cytidylyltransferase catalyzes the conversion of PA into CDP-diacylglycerol. Fifth, CDP-diacylglycerol--glycerol-3-phosphate 3-phosphatidyltransferase synthesizes phosphatidylglycerophosphate (PGP). Sixth, phosphatidylglycerophosphatase and protein-tyrosine phosphatase dephosphorylates PGP to form phosphatidylglycerol (PG). Last, cardiolipin synthase catalyzes the synthesis of cardiolipin by transferring a phosphatidyl group from a second CDP-diacylglycerol to PG. It requires a divalent metal cation cofactor.

References:
PMID 16678169, PMID 21173190, PMID 22409430, PMID 16460752, PMID 24549054, PMID 7772607, PMID 14702039, PMID 17974005